sucrose degradation II (sucrose synthase) in Bifidobacterium pseudocatenulatum DSM 20438 = JCM 1200 = LMG 10505
Subsystem of Generated by homology with MetaCyc database (JunGeng/Microbiota-D3), a genome-scale metabolic model of Bifidobacterium pseudocatenulatum DSM 20438 = JCM 1200 = LMG 10505. It holds 3 reactions and 3 genes.

- alpha-D-glucopyranose 1-phosphate + H+ + UTP <-> UDP-alpha-D-glucose + diphosphate in the system. UTP-glucose-1-phosphate uridylyltransferase;UTP--glucose-1-phosphate uridylyltransferase;UDP-glucose pyrophosphorylase;UTPmdashglucose-1-phosphate uridylyltransferase;UTP:glucose-1-phosphate uridylyltransferase;UDP-galactose/glucose pyrophosphorylase;UDP-D-glucose pyrophosphorylase (EC 2.7.7.64, 2.7.7.9), encoded by WP_033524030.1. PMID 16829585.
- alpha-D-glucopyranose 1-phosphate <-> D-glucose-6-phosphate in the system. phosphoglucomutase;alpha-phosphoglucomutase (EC 5.4.2.2), encoded by pgm [WP_004219985.1].
- D-glucose-6-phosphate <-> beta-D-fructofuranose 6-phosphate in the system. phosphohexose isomerase;phosphoglucose isomerase;glucose-6-phosphate isomerase;Glucose-6-phosphate isomerase;glucose 6-phosphate isomerase (EC 5.3.1.9), encoded by pgi [WP_004220136.1].

Genes: WP_033524030.1, pgm, pgi